Lactobacillus salivarius strain CCuG2753OB (Tjmoutinho/Lactobacillus): Steroid biosynthesis
Organism: Ligilactobacillus salivarius
3 reactions and 1 gene.
The model file names no subsystems; reactions are grouped by the subsystem or pathway that their identifiers have in BiGG, VMH, KEGG or MetaCyc, so a group may be only a fragment of its pathway.

1. rxn07312 (rxn07312_c), EC 2.1.1.41
   S-Adenosyl-L-methionine + Cycloartenol ⇌ S-Adenosyl-homocysteine + H+ + 24-Methylenecycloartanol  (cytosol)
   Genes: 1624__SBML_DOTBSBML_DOT__peg_._1297

2. S-Adenosyl-L-methionine:zymosterol C-methyltransferase (rxn03063_c), EC 2.1.1.41
   S-Adenosyl-L-methionine + Zymosterol ⇌ S-Adenosyl-homocysteine + H+ + Fecosterol  (cytosol)
   Genes: 1624__SBML_DOTBSBML_DOT__peg_._1297

3. (S)-2,3-Epoxysqualene mutase (cyclizing, lanosterol-forming) (rxn02290_c), EC 5.4.99.7
   Lanosterol → Squalene 2,3-oxide  (cytosol)